Biosynthesis of unsaturated fatty acids in Pediococcus claussenii (strain ATCC BAA-344 / DSM 14800 / JCM 18046 / KCTC 3811 / P06)
Subsystem of Path2Models BMID000000140921, a genome-scale metabolic model of Pediococcus claussenii (strain ATCC BAA-344 / DSM 14800 / JCM 18046 / KCTC 3811 / P06). It holds 5 reactions and 6 genes.
The model assigns no subsystems; reactions are grouped by the KEGG pathway of their KEGG reaction, so a group may be only a fragment of its pathway. Arrows are two-way because the pipeline did not curate directions.

- H(+) + NADH(2-) + (2E)-Octadecenoyl-[acp] ⇌ Octadecanoyl-[acyl-carrier protein] + NAD(+) in the intracellular. R07765 (EC 1.3.1.93), encoded by PECL_115. KEGG R07765.
- H2O + (2E)-Octadecenoyl-[acp] ⇌ 3-Hydroxyoctadecanoyl-[acp] in the intracellular. R07764 (EC 4.2.1.134), encoded by PECL_104 or PECL_111. KEGG R07764.
- H(+) + 3-Oxostearoyl-[acp] + NADPH ⇌ 3-Hydroxyoctadecanoyl-[acp] + NADP(+) in the intracellular. R07763 (EC 1.1.1.100), encoded by PECL_108 or PECL_706. KEGG R07763.
- H(+) + 3-oxooctadecanoyl-CoA(4-) + NADPH ⇌ 3-hydroxyoctadecanoyl-CoA(4-) + NADP(+) in the intracellular. R07759 (EC 1.1.1.-, 1.1.1.211, 1.1.1.330), encoded by PECL_108 or PECL_706. KEGG R07759.
- CO(2) + 3-Oxostearoyl-[acp] + holo-[acyl-carrier protein] ⇌ carboxyacetyl-[acyl-carrier protein] + palmitoyl-[acyl-carrier protein] in the intracellular. R07762 (EC 2.3.1.179, 2.3.1.199, 2.3.1.41), encoded by PECL_109. KEGG R07762.